Cardiolipin Biosynthesis CL(i-14:0/19:0/22:0/24:0) (SMP0710724)

Organism: Rattus norvegicus
Category: Metabolite Pathway / Metabolic
Propagated by homology from SMP0245685

Summary
Cardiolipin (CL) is an important component of the inner mitochondrial membrane where it constitutes about 20% of the total lipid composition. It is essential for the optimal function of numerous enzymes that are involved in mitochondrial energy metabolism (Wikipedia). Cardiolipin biosynthesis occurs mainly in the mitochondria, but there also exists an alternative synthesis route for CDP-diacylglycerol that takes place in the endoplasmic reticulum. This second route may supplement this pathway. All membrane-localized enzymes are coloured dark green in the image. First, dihydroxyacetone phosphate (or glycerone phosphate) from glycolysis is used by the cytosolic enzyme glycerol-3-phosphate dehydrogenase [NAD(+)] to synthesize sn-glycerol 3-phosphate. Second, the mitochondrial outer membrane enzyme glycerol-3-phosphate acyltransferase esterifies an acyl-group to the sn-1 position of sn-glycerol 3-phosphate to form 1-acyl-sn-glycerol 3-phosphate (lysophosphatidic acid or LPA). Third, the enzyme 1-acyl-sn-glycerol-3-phosphate acyltransferase converts LPA into phosphatidic acid (PA or 1,2-diacyl-sn-glycerol 3-phosphate) by esterifying an acyl-group to the sn-2 position of the glycerol backbone. PA is then transferred to the inner mitochondrial membrane to continue cardiolipin synthesis. Fourth, magnesium-dependent phosphatidate cytidylyltransferase catalyzes the conversion of PA into CDP-diacylglycerol. Fifth, CDP-diacylglycerol--glycerol-3-phosphate 3-phosphatidyltransferase synthesizes phosphatidylglycerophosphate (PGP). Sixth, phosphatidylglycerophosphatase and protein-tyrosine phosphatase dephosphorylates PGP to form phosphatidylglycerol (PG). Last, cardiolipin synthase catalyzes the synthesis of cardiolipin by transferring a phosphatidyl group from a second CDP-diacylglycerol to PG. It requires a divalent metal cation cofactor.

References
PMID 15057822, PMID 22673903, PMID 15489334, PMID 15632090